Path2Models BMID000000140635: genome-scale metabolic model of Clostridium perfringens (strain 13 / Type A)
Generated automatically from KEGG and MetaCyc with the SuBliMinaL Toolbox for the Path2Models project (PMID 24180668). The file also holds 848 placeholder transport steps without genes, one for each metabolite, which are not listed.

The model has 782 reactions, 1638 metabolites and 503 genes. Metabolites by compartment: intracellular 803, extracellular 802, biomass 33.
The model assigns no subsystems; reactions are grouped by the KEGG pathway of their KEGG reaction, so a group may be only a fragment of its pathway. Arrows are two-way because the pipeline did not curate directions.

Subsystems (reactions, genes):
- Purine metabolism: 74, 68
- Pyrimidine metabolism: 66, 50
- Porphyrin and chlorophyll metabolism: 49, 32
- Glycolysis / Gluconeogenesis: 41, 31
- Amino sugar and nucleotide sugar metabolism: 36, 52
- Arginine and proline metabolism: 32, 23
- Galactose metabolism: 27, 25
- Fatty acid biosynthesis: 27, 10
- Pyruvate metabolism: 26, 24
- Glycerophospholipid metabolism: 26, 22
- Alanine, aspartate and glutamate metabolism: 23, 25
- Aminoacyl-tRNA biosynthesis: 23, 24
- Cysteine and methionine metabolism: 22, 21
- Starch and sucrose metabolism: 21, 25
- Pentose phosphate pathway: 20, 20
- Folate biosynthesis: 20, 10
- Fructose and mannose metabolism: 19, 33
- One carbon pool by folate: 19, 9
- Methane metabolism: 18, 22
- Carbon fixation in photosynthetic organisms: 17, 16
- Phenylalanine, tyrosine and tryptophan biosynthesis: 17, 10
- Terpenoid backbone biosynthesis: 16, 13
- Nitrogen metabolism: 16, 11
- Nicotinate and nicotinamide metabolism: 16, 11
- Butanoate metabolism: 15, 13
- Carbon fixation pathways in prokaryotes: 15, 26
- Glycerolipid metabolism: 14, 15
- Peptidoglycan biosynthesis: 14, 12
- Reactions with no subsystem: 13, 20
- Pantothenate and CoA biosynthesis: 13, 8
- Thiamine metabolism: 13, 12
- Glyoxylate and dicarboxylate metabolism: 12, 13
- Lysine biosynthesis: 12, 11
- Glycine, serine and threonine metabolism: 11, 13
- Valine, leucine and isoleucine degradation: 11, 5
- Propanoate metabolism: 10, 13
- Biotin metabolism: 10, 8
- Riboflavin metabolism: 9, 5
- Inositol phosphate metabolism: 8, 8
- Pentose and glucuronate interconversions: 8, 8
- Fatty acid degradation: 8, 8
- Valine, leucine and isoleucine biosynthesis: 8, 2
- D-Glutamine and D-glutamate metabolism: 7, 10
- Glutathione metabolism: 7, 7
- Streptomycin biosynthesis: 7, 8
- Lysine degradation: 6, 7
- Tryptophan metabolism: 6, 5
- Phenylalanine metabolism: 6, 3
- Selenocompound metabolism: 6, 8
- Chloroalkane and chloroalkene degradation: 6, 5
- Citrate cycle (TCA cycle): 6, 6
- Vitamin B6 metabolism: 6, 1
- Tyrosine metabolism: 5, 5
- Taurine and hypotaurine metabolism: 5, 8
- Glycosaminoglycan degradation: 5, 7
- Ascorbate and aldarate metabolism: 4, 5
- Biosynthesis of unsaturated fatty acids: 4, 4
- Benzoate degradation: 4, 5
- beta-Alanine metabolism: 4, 3
- Histidine metabolism: 4, 5
- Polyketide sugar unit biosynthesis: 4, 4
- Sphingolipid metabolism: 4, 7
- Cyanoamino acid metabolism: 3, 3
- Glucosinolate biosynthesis: 3, 1
- Tropane, piperidine and pyridine alkaloid biosynthesis: 3, 2
- Ubiquinone and other terpenoid-quinone biosynthesis: 3, 2
- Polycyclic aromatic hydrocarbon degradation: 3, 2
- Fatty acid elongation: 2, 2
- Sulfur metabolism: 2, 3
- Penicillin and cephalosporin biosynthesis: 2, 2
- Isoquinoline alkaloid biosynthesis: 2, 1
- D-Alanine metabolism: 2, 4
- Arachidonic acid metabolism: 2, 2
- Naphthalene degradation: 2, 2
- Aminobenzoate degradation: 2, 3
- Primary bile acid biosynthesis: 2, 1
- Ether lipid metabolism: 2, 1
- Glycosphingolipid biosynthesis - ganglio series: 2, 1
- Synthesis and degradation of ketone bodies: 1, 1
- Novobiocin biosynthesis: 1, 1
- Caprolactam degradation: 1, 1
- Dioxin degradation: 1, 1
- Xylene degradation: 1, 1
- Butirosin and neomycin biosynthesis: 1, 1
- Biosynthesis of vancomycin group antibiotics: 1, 1
- Tetracycline biosynthesis: 1, 4
- Aflatoxin biosynthesis: 1, 4
- Zeatin biosynthesis: 1, 1
- Biosynthesis of ansamycins: 1, 2
- Geraniol degradation: 1, 1
- Limonene and pinene degradation: 1, 1
- Styrene degradation: 1, 1
- Phosphonate and phosphinate metabolism: 1, 1
- Bisphenol degradation: 1, 2
- Nitrotoluene degradation: 1, 1

Biomass reaction BIOMASS_REACTION: glycine + L-tyrosine zwitterion + L-aspartate(1-) + L-lysinium(1+) + L-threonine zwitterion + L-isoleucine zwitterion + L-leucine zwitterion + L-valine zwitterion + L-argininium(1+) + L-asparagine zwitterion + glutamate(1-) + L-glutamine zwitterion + L-proline + L-histidine zwitterion + L-alanine zwitterion + L-serine + L-cysteine zwitterion + L-methionine zwitterion + L-phenylalanine + L-tryptophan zwitterion + AMP + GMP(3-) + CMP + UMP(2-) + dAMP + dGMP(2-) + dCMP(2-) + dTMP + glycogen + ATP => ADP + phosphate + biomass